Cardiolipin Biosynthesis CL(i-13:0/i-14:0/i-19:0/i-18:0) (SMP0057785, PW058710)

Organism: Homo sapiens
Category: Disease

Steps
1. NADH + Dihydroxyacetone phosphate + Hydrogen Ion => NAD + Glycerol 3-phosphate; enzyme: Glycerol-3-phosphate dehydrogenase [NAD(+)], cytoplasmic (GPD1)
2. Isotridecanoyl-CoA + Glycerol 3-phosphate => Coenzyme A + LPA(i-13:0/0:0); enzyme: Glycerol-3-phosphate acyltransferase 1, mitochondrial (GPAM)
3. LPA(i-13:0/0:0) + Isotetradecanoyl-CoA => Coenzyme A + PA(i-13:0/i-14:0); enzyme: 1-acyl-sn-glycerol-3-phosphate acyltransferase epsilon (AGPAT5)
4. Cytidine triphosphate + PA(i-13:0/i-14:0) => CDP-DG(i-13:0/i-14:0) + Pyrophosphate; enzyme: Phosphatidate cytidylyltransferase 2 (CDS2); EC 2.7.7.41
5. CDP-DG(i-13:0/i-14:0) + Glycerol 3-phosphate => Cytidine monophosphate + PGP(i-13:0/i-14:0); enzyme: CDP-diacylglycerol--glycerol-3-phosphate 3-phosphatidyltransferase, mitochondrial (PGS1); EC 2.7.8.5
6. Water + PGP(i-13:0/i-14:0) => Phosphate + PG(i-13:0/i-14:0); enzyme: Phosphatidylglycerophosphatase and protein-tyrosine phosphatase 1 (PTPMT1)
7. CDP-DG(i-19:0/i-18:0) + PG(i-13:0/i-14:0) => Cytidine monophosphate + CL(i-13:0/i-14:0/i-19:0/i-18:0); enzyme: Cardiolipin synthase (CRLS1)

Linked pathways
Glycolysis via Dihydroxyacetone phosphate

Proteins
Phosphatidate cytidylyltransferase 2 (CDS2, O95674); Cardiolipin synthase (CRLS1, Q9UJA2); CDP-diacylglycerol--glycerol-3-phosphate 3-phosphatidyltransferase, mitochondrial (PGS1, Q32NB8); Glycerol-3-phosphate acyltransferase 1, mitochondrial (GPAM, Q9HCL2); Glycerol-3-phosphate dehydrogenase [NAD(+)], cytoplasmic (GPD1, P21695); Phosphatidylglycerophosphatase and protein-tyrosine phosphatase 1 (PTPMT1, Q8WUK0); 1-acyl-sn-glycerol-3-phosphate acyltransferase epsilon (AGPAT5, Q9NUQ2)

Metabolites
CDP-DG(i-13:0/i-14:0); CDP-DG(i-19:0/i-18:0); CL(i-13:0/i-14:0/i-19:0/i-18:0); Coenzyme A; Cytidine monophosphate; Cytidine triphosphate; Dihydroxyacetone phosphate; Glycerol 3-phosphate; Hydrogen Ion; Isotetradecanoyl-CoA; Isotridecanoyl-CoA; LPA(i-13:0/0:0); NAD; NADH; PA(i-13:0/i-14:0); PG(i-13:0/i-14:0); PGP(i-13:0/i-14:0); Phosphate; Pyrophosphate; Water

Summary
Cardiolipin (CL) is an important component of the inner mitochondrial membrane where it constitutes about 20% of the total lipid composition. It is essential for the optimal function of numerous enzymes that are involved in mitochondrial energy metabolism. (Wikipedia) Cardiolipin biosynthesis occurs mainly in the mitochondria, but there also exists an alternative synthesis route for CDP-diacylglycerol that takes place in the endoplasmic reticulum. This second route may supplement this pathway. All membrane-localized enzymes are coloured dark green in the image. First, dihydroxyacetone phosphate (or glycerone phosphate) from glycolysis is used by the cytosolic enzyme glycerol-3-phosphate dehydrogenase [NAD(+)] to synthesize sn-glycerol 3-phosphate. Second, the mitochondrial outer membrane enzyme glycerol-3-phosphate acyltransferase esterifies an acyl-group to the sn-1 position of sn-glycerol 3-phosphate to form 1-acyl-sn-glycerol 3-phosphate (lysophosphatidic acid or LPA). Third, the enzyme 1-acyl-sn-glycerol-3-phosphate acyltransferase converts LPA into phosphatidic acid (PA or 1,2-diacyl-sn-glycerol 3-phosphate) by esterifying an acyl-group to the sn-2 position of the glycerol backbone. PA is then transferred to the inner mitochondrial membrane to continue cardiolipin synthesis. Fourth, magnesium-dependent phosphatidate cytidylyltransferase catalyzes the conversion of PA into CDP-diacylglycerol. Fifth, CDP-diacylglycerol--glycerol-3-phosphate 3-phosphatidyltransferase synthesizes phosphatidylglycerophosphate (PGP). Sixth, phosphatidylglycerophosphatase and protein-tyrosine phosphatase dephosphorylates PGP to form phosphatidylglycerol (PG). Last, cardiolipin synthase catalyzes the synthesis of cardiolipin by transferring a phosphatidyl group from a second CDP-diacylglycerol to PG. It requires a divalent metal cation cofactor. Newly synthesized cardiolipins undergo remodeling, a process carried out by the enzyme tafazzin. A mutated tafazzin gene disrupts this post-synthetic remodeling and causes Barth syndrome (BTHS), an X-linked human disease (PMID: 16973164). BTHS patients seem to lack acyl specificity and consequently, many potential cardiolipin species can exist (PMID: 16226238).

References
PMID 16678169, PMID 21173190, PMID 22409430, PMID 18238778, PMID 16460752, PMID 24549054, PMID 7772607, PMID 14702039, PMID 17974005